# Carbon metabolism - Moraxella bovoculi
KEGG pathway mbl01200
Organism: Moraxella bovoculi (Prokaryotes > Bacteria > other Gammaproteobacteria > Moraxella)
Derived from the reference map by orthology, which does not show that the pathway is active here.
Class: Pathway map

Citrate cycle (TCA cycle, Krebs cycle) (module M00009, complete in this genome):
1. Acetyl-CoA + Oxaloacetate <=> Citrate. Citrate + CoA <=> Acetyl-CoA + H2O + Oxaloacetate (R00351, EC 2.3.3.1, 2.3.3.5). Catalysed by citrate synthase: gltA (AAX09_00265); 2-methylcitrate synthase: AAX09_07185.
2. Citrate => Isocitrate. Citrate <=> cis-Aconitate + H2O (R01325, EC 4.2.1.3). Catalysed by aconitate hydratase 2 / 2-methylisocitrate dehydratase: AAX09_02220. Then: Isocitrate <=> cis-Aconitate + H2O (R01900, EC 4.2.1.3). Catalysed by aconitate hydratase 2 / 2-methylisocitrate dehydratase: AAX09_02220. Alternatively: Citrate <=> Isocitrate (R01324, EC 4.2.1.3). Catalysed by aconitate hydratase 2 / 2-methylisocitrate dehydratase: AAX09_02220.
3. Isocitrate => 2-Oxoglutarate. Isocitrate + NADP+ <=> Oxalosuccinate + NADPH + H+ (R01899, EC 1.1.1.42). Catalysed by isocitrate dehydrogenase: AAX09_02325. Then: Oxalosuccinate <=> 2-Oxoglutarate + CO2 (R00268, EC 1.1.1.42). Catalysed by isocitrate dehydrogenase: AAX09_02325. Alternatively: Isocitrate + NADP+ <=> 2-Oxoglutarate + CO2 + NADPH + H+ (R00267, EC 1.1.1.42). Catalysed by isocitrate dehydrogenase: AAX09_02325.
4. 2-Oxoglutarate + Enzyme N6-(lipoyl)lysine => [Dihydrolipoyllysine-residue succinyltransferase] S-succinyldihydrolipoyllysine. 2-Oxoglutarate + Thiamin diphosphate <=> 3-Carboxy-1-hydroxypropyl-ThPP + CO2 (R00621, EC 1.2.4.2). Catalysed by 2-oxoglutarate dehydrogenase E1 component: AAX09_00355. Then: 3-Carboxy-1-hydroxypropyl-ThPP + Enzyme N6-(lipoyl)lysine <=> [Dihydrolipoyllysine-residue succinyltransferase] S-succinyldihydrolipoyllysine + Thiamin diphosphate (R03316, EC 1.2.4.2). Catalysed by 2-oxoglutarate dehydrogenase E1 component: AAX09_00355. Alternatively: 2-Oxoglutarate + Enzyme N6-(lipoyl)lysine <=> [Dihydrolipoyllysine-residue succinyltransferase] S-succinyldihydrolipoyllysine + CO2 (R01700, EC 1.2.4.2). Catalysed by 2-oxoglutarate dehydrogenase E1 component: AAX09_00355.
5. [Dihydrolipoyllysine-residue succinyltransferase] S-succinyldihydrolipoyllysine => Succinyl-CoA + Enzyme N6-(dihydrolipoyl)lysine. Succinyl-CoA + Enzyme N6-(dihydrolipoyl)lysine <=> CoA + [Dihydrolipoyllysine-residue succinyltransferase] S-succinyldihydrolipoyllysine (R02570, EC 2.3.1.61). Catalysed by 2-oxoglutarate dehydrogenase E2 component (dihydrolipoamide succinyltransferase): AAX09_00360.
6. Enzyme N6-(dihydrolipoyl)lysine => Enzyme N6-(lipoyl)lysine. Enzyme N6-(dihydrolipoyl)lysine + NAD+ <=> Enzyme N6-(lipoyl)lysine + NADH + H+ (R07618, EC 1.8.1.4). Catalysed by dihydrolipoyl dehydrogenase: AAX09_00365.
7. Succinyl-CoA <=> Succinate. Succinyl-CoA + Acetate <=> Acetyl-CoA + Succinate (R10343, EC 2.8.3.18). Catalysed by succinyl-CoA:acetate CoA-transferase: AAX09_03240.
8. Succinate <=> Fumarate. Quinone + Succinate <=> Hydroquinone + Fumarate (R02164, EC 1.3.5.1). Catalysed by succinate dehydrogenase flavoprotein subunit: AAX09_00280; succinate dehydrogenase iron-sulfur subunit: sdhB (AAX09_00285); succinate dehydrogenase cytochrome b subunit: AAX09_00270; succinate dehydrogenase membrane anchor subunit: AAX09_00275.
9. Fumarate <=> (S)-Malate. (S)-Malate <=> Fumarate + H2O (R01082, EC 4.2.1.2). Catalysed by fumarate hydratase, class I: AAX09_00965; fumarate hydratase, class II: AAX09_05040.
10. (S)-Malate <=> Oxaloacetate. (S)-Malate + NAD+ <=> Oxaloacetate + NADH + H+ (R00342, EC 1.1.1.37). Catalysed by malate dehydrogenase: AAX09_02585.

Methylcitrate cycle (module M00982, complete in this genome):
1. Oxaloacetate + Propanoyl-CoA <=> 2-Methylcitrate. 2-Methylcitrate + CoA <=> Propanoyl-CoA + Oxaloacetate + H2O (R00931, EC 2.3.3.5). Catalysed by 2-methylcitrate synthase: AAX09_07185.
2. 2-Methylcitrate => 2-Methyl-trans-aconitate. 2-Methylcitrate <=> 2-Methyl-trans-aconitate + H2O (R11263, EC 4.2.1.117). Catalysed by 2-methylcitrate dehydratase (2-methyl-trans-aconitate forming): AAX09_07195.
3. 2-Methyl-trans-aconitate <=> (Z)-But-2-ene-1,2,3-tricarboxylate (R11264, EC 5.3.3.-). Catalysed by 2-methylaconitate isomerase: AAX09_07205.
4. (Z)-But-2-ene-1,2,3-tricarboxylate <=> (2S,3R)-3-Hydroxybutane-1,2,3-tricarboxylate. (2S,3R)-3-Hydroxybutane-1,2,3-tricarboxylate <=> (Z)-But-2-ene-1,2,3-tricarboxylate + H2O (R04425, EC 4.2.1.99). Catalysed by aconitate hydratase 2 / 2-methylisocitrate dehydratase: AAX09_02220.
5. (2S,3R)-3-Hydroxybutane-1,2,3-tricarboxylate <=> Succinate. (2S,3R)-3-Hydroxybutane-1,2,3-tricarboxylate <=> Pyruvate + Succinate (R00409, EC 4.1.3.30). Catalysed by isocitrate/methylisocitrate lyase: AAX09_01160; methylisocitrate lyase: prpB (AAX09_07180).
6. Succinate <=> Fumarate. Reaction R02164 (AAX09_00280, sdhB, AAX09_00270, AAX09_00275), as in step 8 of module M00009.
7. Fumarate <=> (S)-Malate. Reaction R01082 (AAX09_00965, AAX09_05040), as in step 9 of module M00009.
8. (S)-Malate <=> Oxaloacetate. Reaction R00342 (AAX09_02585), as in step 10 of module M00009.

Pentose phosphate pathway, non-oxidative phase, fructose-6P => ribose-5P (module M00007, complete in this genome):
1. D-Fructose 6-phosphate + D-Glyceraldehyde 3-phosphate <=> D-Erythrose 4-phosphate + D-Xylulose 5-phosphate (R01067, EC 2.2.1.1). Catalysed by transketolase: AAX09_06785.
2. D-Erythrose 4-phosphate + D-Fructose 6-phosphate <=> Sedoheptulose 7-phosphate + D-Glyceraldehyde 3-phosphate. Sedoheptulose 7-phosphate + D-Glyceraldehyde 3-phosphate <=> D-Erythrose 4-phosphate + D-Fructose 6-phosphate (R08575, EC 2.2.1.2). Catalysed by transaldolase: AAX09_04255.
3. Sedoheptulose 7-phosphate + D-Glyceraldehyde 3-phosphate <=> D-Ribose 5-phosphate + D-Xylulose 5-phosphate (R01641, EC 2.2.1.1). Catalysed by transketolase: AAX09_06785.
4. D-Xylulose 5-phosphate <=> D-Ribulose 5-phosphate. D-Ribulose 5-phosphate <=> D-Xylulose 5-phosphate (R01529, EC 5.1.3.1). Catalysed by ribulose-phosphate 3-epimerase: AAX09_04310.
5. D-Ribulose 5-phosphate <=> D-Ribose 5-phosphate. D-Ribose 5-phosphate <=> D-Ribulose 5-phosphate (R01056, EC 5.3.1.6). Catalysed by ribose 5-phosphate isomerase A: AAX09_04930.

Glyoxylate cycle (module M00012, complete in this genome):
1. Acetyl-CoA + Oxaloacetate <=> Citrate. Reaction R00351 (gltA, AAX09_07185), as in step 1 of module M00009.
2. Citrate => cis-Aconitate. Reaction R01325 (AAX09_02220), as in step 2 of module M00009.
3. cis-Aconitate => Isocitrate. Reaction R01900 (AAX09_02220), as in step 2 of module M00009.
4. Isocitrate => Glyoxylate. Isocitrate <=> Succinate + Glyoxylate (R00479, EC 4.1.3.1). Catalysed by isocitrate/methylisocitrate lyase: AAX09_01160.
5. Acetyl-CoA + Glyoxylate <=> (S)-Malate. (S)-Malate + CoA <=> Acetyl-CoA + H2O + Glyoxylate (R00472, EC 2.3.3.9). Catalysed by malate synthase: AAX09_01165.
6. (S)-Malate <=> Oxaloacetate. Reaction R00342 (AAX09_02585), as in step 10 of module M00009.

Glycine cleavage system (module M00621, complete in this genome):
1. Glycine + Lipoylprotein <=> [Protein]-S8-aminomethyldihydrolipoyllysine + CO2 (R03425, EC 1.4.4.2). Catalysed by glycine cleavage system P protein (glycine dehydrogenase): AAX09_03310.
2. [Protein]-S8-aminomethyldihydrolipoyllysine + Tetrahydrofolate <=> Dihydrolipoylprotein + 5,10-Methylenetetrahydrofolate + Ammonia (R04125, EC 2.1.2.10). Catalysed by glycine cleavage system T protein (aminomethyltransferase): AAX09_03335.
3. Dihydrolipoylprotein => Lipoylprotein. Dihydrolipoylprotein + NAD+ <=> Lipoylprotein + NADH + H+ (R03815, EC 1.8.1.4). Catalysed by dihydrolipoyl dehydrogenase: AAX09_00365.
4. From the substrate of step 2: Glycine + Tetrahydrofolate => Ammonia + 5,10-Methylenetetrahydrofolate. Glycine + Tetrahydrofolate + NAD+ <=> 5,10-Methylenetetrahydrofolate + Ammonia + CO2 + NADH + H+ (R01221, EC 1.4.1.27). Catalysed by glycine cleavage system P protein (glycine dehydrogenase): AAX09_03310; dihydrolipoyl dehydrogenase: AAX09_00365; glycine cleavage system T protein (aminomethyltransferase): AAX09_03335; glycine cleavage system H protein: AAX09_03315, AAX09_03325.

Serine biosynthesis, glycerate-3P => serine (module M00020, complete in this genome):
1. 3-Phospho-D-glycerate => 3-Phosphonooxypyruvate. 3-Phospho-D-glycerate + NAD+ <=> 3-Phosphonooxypyruvate + NADH + H+ (R01513, EC 1.1.1.95). Catalysed by D-3-phosphoglycerate dehydrogenase / 2-oxoglutarate reductase: AAX09_08560.
2. 3-Phosphonooxypyruvate => O-Phospho-L-serine. O-Phospho-L-serine + 2-Oxoglutarate <=> 3-Phosphonooxypyruvate + L-Glutamate (R04173, EC 2.6.1.52). Catalysed by phosphoserine aminotransferase: AAX09_04450.
3. O-Phospho-L-serine => L-Serine. O-Phospho-L-serine + H2O <=> L-Serine + Orthophosphate (R00582, EC 3.1.3.3). Catalysed by phosphoserine phosphatase: AAX09_07025.

Cysteine biosynthesis, serine => cysteine (module M00021, complete in this genome):
1. L-Serine => O-Acetyl-L-serine. L-Serine + Acetyl-CoA <=> O-Acetyl-L-serine + CoA (R00586, EC 2.3.1.30). Catalysed by serine O-acetyltransferase: AAX09_03620.
2. O-Acetyl-L-serine + Hydrogen sulfide => L-Cysteine. O-Acetyl-L-serine + Hydrogen sulfide <=> L-Cysteine + Acetate (R00897, EC 2.5.1.47). Catalysed by cysteine synthase: AAX09_09650.

Phosphate acetyltransferase-acetate kinase pathway, acetyl-CoA => acetate (module M00579, complete in this genome):
1. Acetyl-CoA <=> Acetyl phosphate. Acetyl-CoA + Orthophosphate <=> CoA + Acetyl phosphate (R00230, EC 2.3.1.8). Catalysed by phosphate acetyltransferase: AAX09_07885.
2. Acetyl phosphate <=> Acetate. ATP + Acetate <=> ADP + Acetyl phosphate (R00315, EC 2.7.2.1). Catalysed by acetate kinase: AAX09_07890.

Reductive pentose phosphate cycle (Calvin cycle) (module M00165, partly present):
1. CO2 + D-Ribulose 1,5-bisphosphate => 3-Phospho-D-glycerate. Reaction R00024. No gene is listed for this step.
2. 3-Phospho-D-glycerate <=> 3-Phospho-D-glyceroyl phosphate. ATP + 3-Phospho-D-glycerate <=> ADP + 3-Phospho-D-glyceroyl phosphate (R01512, EC 2.7.2.3). Catalysed by phosphoglycerate kinase: AAX09_04360.
3. 3-Phospho-D-glyceroyl phosphate <=> D-Glyceraldehyde 3-phosphate. D-Glyceraldehyde 3-phosphate + Orthophosphate + NAD+ <=> 3-Phospho-D-glyceroyl phosphate + NADH + H+ (R01061, EC 1.2.1.12). Catalysed by glyceraldehyde 3-phosphate dehydrogenase (phosphorylating): AAX09_03400, AAX09_06770.
4. D-Glyceraldehyde 3-phosphate <=> Glycerone phosphate (R01015, EC 5.3.1.1). Catalysed by triosephosphate isomerase (TIM): AAX09_09135.
5. D-Glyceraldehyde 3-phosphate + Glycerone phosphate <=> D-Fructose 1,6-bisphosphate. D-Fructose 1,6-bisphosphate <=> Glycerone phosphate + D-Glyceraldehyde 3-phosphate (R01068, EC 4.1.2.13). Catalysed by fructose-bisphosphate aldolase, class II: AAX09_04370.
6. D-Fructose 1,6-bisphosphate => D-Fructose 6-phosphate. D-Fructose 1,6-bisphosphate + H2O <=> D-Fructose 6-phosphate + Orthophosphate (R00762, EC 3.1.3.11). Catalysed by fructose-1,6-bisphosphatase I: AAX09_08005.
7. D-Fructose 6-phosphate + D-Glyceraldehyde 3-phosphate <=> D-Erythrose 4-phosphate + D-Xylulose 5-phosphate. Reaction R01067 (AAX09_06785), as in step 1 of module M00007.
8. D-Erythrose 4-phosphate + Glycerone phosphate => Sedoheptulose 1,7-bisphosphate. Sedoheptulose 1,7-bisphosphate <=> Glycerone phosphate + D-Erythrose 4-phosphate (R01829, EC 4.1.2.13). Catalysed by fructose-bisphosphate aldolase, class II: AAX09_04370.
9. From the product of step 7: D-Erythrose 4-phosphate + D-Fructose 6-phosphate <=> Sedoheptulose 7-phosphate + D-Glyceraldehyde 3-phosphate. Reaction R08575 (AAX09_04255), as in step 2 of module M00007.
10. From the product of step 8: Sedoheptulose 1,7-bisphosphate => Sedoheptulose 7-phosphate. Reaction R01845. No gene is listed for this step.
11. Sedoheptulose 7-phosphate + D-Glyceraldehyde 3-phosphate <=> D-Ribose 5-phosphate + D-Xylulose 5-phosphate. Reaction R01641 (AAX09_06785), as in step 3 of module M00007.
12. D-Ribose 5-phosphate <=> D-Ribulose 5-phosphate. Reaction R01056 (AAX09_04930), as in step 5 of module M00007.
13. From the product of step 11: D-Xylulose 5-phosphate <=> D-Ribulose 5-phosphate. Reaction R01529 (AAX09_04310), as in step 4 of module M00007.
14. D-Ribulose 5-phosphate => D-Ribulose 1,5-bisphosphate. Reaction R01523. No gene is listed for this step.

Glycolysis (Embden-Meyerhof pathway), glucose => pyruvate (module M00001, partly present):
1. alpha-D-Glucose => alpha-D-Glucose 6-phosphate. Reaction R01786 or R02189 or R09085. No gene is listed for this step.
2. alpha-D-Glucose 6-phosphate <=> D-Fructose 6-phosphate (R13199, EC 5.3.1.9). Catalysed by glucose-6-phosphate isomerase: AAX09_00380.
3. D-Fructose 6-phosphate => D-Fructose 1,6-bisphosphate. Reaction R00756 or R05805. No gene is listed for this step.
4. D-Fructose 1,6-bisphosphate <=> Glycerone phosphate + D-Glyceraldehyde 3-phosphate. Reaction R01068 (AAX09_04370), as in step 5 of module M00165.
5. Glycerone phosphate <=> D-Glyceraldehyde 3-phosphate. Reaction R01015 (AAX09_09135), as in step 4 of module M00165.
6. D-Glyceraldehyde 3-phosphate <=> 3-Phospho-D-glyceroyl phosphate. Reaction R01061 (AAX09_03400, AAX09_06770), as in step 3 of module M00165.
7. 3-Phospho-D-glyceroyl phosphate <=> 3-Phospho-D-glycerate. Reaction R01512 (AAX09_04360), as in step 2 of module M00165.
8. 3-Phospho-D-glycerate <=> 2-Phospho-D-glycerate. 2-Phospho-D-glycerate <=> 3-Phospho-D-glycerate (R01518, EC 5.4.2.12). Catalysed by 2,3-bisphosphoglycerate-independent phosphoglycerate mutase: AAX09_05125.
9. 2-Phospho-D-glycerate <=> Phosphoenolpyruvate. 2-Phospho-D-glycerate <=> Phosphoenolpyruvate + H2O (R00658, EC 4.2.1.11). Catalysed by enolase 1/2/3: eno (AAX09_06590).
10. Phosphoenolpyruvate => Pyruvate. Reaction R00200. No gene is listed for this step.

Further reactions:
- Acetyl-CoA => Malonyl-CoA. ATP + Acetyl-CoA + HCO3- <=> ADP + Orthophosphate + Malonyl-CoA (R00742, EC 6.4.1.2). Catalysed by acetyl-CoA carboxylase, biotin carboxylase subunit: AAX09_02105, AAX09_04635; acetyl-CoA carboxylase carboxyl transferase subunit alpha: AAX09_00985; acetyl-CoA carboxylase carboxyl transferase subunit beta: AAX09_06725; acetyl-CoA carboxylase biotin carboxyl carrier protein: AAX09_02080, AAX09_02110, AAX09_04640, AAX09_10035.
- 3-Hydroxypropionyl-CoA => Propenoyl-CoA. 3-Hydroxypropionyl-CoA <=> Propenoyl-CoA + H2O (R03045, EC 4.2.1.17). Catalysed by 3-hydroxyacyl-CoA dehydrogenase / enoyl-CoA hydratase / 3-hydroxybutyryl-CoA epimerase / enoyl-CoA isomerase: fadB (AAX09_00425).
- Crotonoyl-CoA <=> (S)-3-Hydroxybutanoyl-CoA. (S)-3-Hydroxybutanoyl-CoA <=> Crotonoyl-CoA + H2O (R03026, EC 4.2.1.17). Catalysed by 3-hydroxyacyl-CoA dehydrogenase / enoyl-CoA hydratase / 3-hydroxybutyryl-CoA epimerase / enoyl-CoA isomerase: fadB.
- (S)-3-Hydroxybutanoyl-CoA <=> Acetoacetyl-CoA. (S)-3-Hydroxybutanoyl-CoA + NAD+ <=> Acetoacetyl-CoA + NADH + H+ (R01975, EC 1.1.1.35). Catalysed by 3-hydroxyacyl-CoA dehydrogenase / enoyl-CoA hydratase / 3-hydroxybutyryl-CoA epimerase / enoyl-CoA isomerase: fadB.
- Acetoacetyl-CoA <=> Acetyl-CoA. 2 Acetyl-CoA <=> CoA + Acetoacetyl-CoA (R00238, EC 2.3.1.9). Catalysed by acetyl-CoA C-acetyltransferase: AAX09_03255, AAX09_09235.
- Pyruvate => Phosphoenolpyruvate. ATP + Pyruvate + H2O <=> AMP + Phosphoenolpyruvate + Orthophosphate (R00199, EC 2.7.9.2). Catalysed by pyruvate, water dikinase: AAX09_05465.
- Hydrogen peroxide => Oxygen. 2 Hydrogen peroxide <=> Oxygen + 2 H2O (R00009, EC 1.11.1.6). Catalysed by catalase: AAX09_07870.
- Glycine => L-Serine. 5,10-Methylenetetrahydrofolate + Glycine + H2O <=> Tetrahydrofolate + L-Serine (R00945, EC 2.1.2.1). Catalysed by glycine hydroxymethyltransferase: glyA (AAX09_01150).
- Hydroxypyruvate => D-Glycerate. D-Glycerate + NAD+ <=> Hydroxypyruvate + NADH + H+ (R01388, EC 1.1.1.29). Catalysed by glycerate dehydrogenase: AAX09_01425.
- 10-Formyltetrahydrofolate => 5,10-Methenyltetrahydrofolate. 5,10-Methenyltetrahydrofolate + H2O <=> 10-Formyltetrahydrofolate + H+ (R01655, EC 3.5.4.9). Catalysed by methylenetetrahydrofolate dehydrogenase (NADP+) / methenyltetrahydrofolate cyclohydrolase: AAX09_05355.
- 5,10-Methenyltetrahydrofolate => 5,10-Methylenetetrahydrofolate. 5,10-Methylenetetrahydrofolate + NADP+ <=> 5,10-Methenyltetrahydrofolate + NADPH (R01220, EC 1.5.1.5). Catalysed by methylenetetrahydrofolate dehydrogenase (NADP+) / methenyltetrahydrofolate cyclohydrolase: AAX09_05355.
- (S)-Malate <=> Pyruvate + CO2. (S)-Malate + NADP+ <=> Pyruvate + CO2 + NADPH + H+ (R00216, EC 1.1.1.40). Catalysed by malate dehydrogenase (oxaloacetate-decarboxylating)(NADP+): AAX09_02365.
- D-Ribose 5-phosphate <=> 5-Phospho-alpha-D-ribose 1-diphosphate. ATP + D-Ribose 5-phosphate <=> AMP + 5-Phospho-alpha-D-ribose 1-diphosphate (R01049, EC 2.7.6.1). Catalysed by ribose-phosphate pyrophosphokinase: AAX09_01050.
- Pyruvate => Acetyl-CoA. Pyruvate + CoA + NAD+ <=> Acetyl-CoA + CO2 + NADH + H+ (R00209, EC 1.2.1.104). Catalysed by pyruvate dehydrogenase E1 component: aceE (AAX09_04805); dihydrolipoyl dehydrogenase: AAX09_00365; pyruvate dehydrogenase E2 component (dihydrolipoyllysine-residue acetyltransferase): AAX09_04800.
- 2-Oxoglutarate => Succinyl-CoA. 2-Oxoglutarate + CoA + NAD+ <=> Succinyl-CoA + CO2 + NADH + H+ (R08549, EC 1.2.1.105). Catalysed by 2-oxoglutarate dehydrogenase E1 component: AAX09_00355; dihydrolipoyl dehydrogenase: AAX09_00365; 2-oxoglutarate dehydrogenase E2 component (dihydrolipoamide succinyltransferase): AAX09_00360.
- alpha-D-Glucose 6-phosphate <=> beta-D-Fructose 6-phosphate (R02740, EC 5.3.1.9). Catalysed by glucose-6-phosphate isomerase: AAX09_00380.
- L-Serine => Ammonia + Pyruvate. L-Serine <=> Pyruvate + Ammonia (R00220, EC 4.3.1.17, 4.3.1.19). Catalysed by L-serine dehydratase: AAX09_04825; threonine dehydratase: AAX09_02925.
- Formaldehyde => Formate. S-Formylglutathione + H2O <=> Formate + Glutathione (R00527, EC 3.1.2.12). Catalysed by S-formylglutathione hydrolase: AAX09_05775.
- Formaldehyde => Formate. S-(Hydroxymethyl)glutathione + NAD+ <=> S-Formylglutathione + NADH + H+ (R06983, EC 1.1.1.284). Catalysed by S-(hydroxymethyl)glutathione dehydrogenase / alcohol dehydrogenase: AAX09_05770.

Modules complete in this genome:
- Serine biosynthesis, glycerate-3P => serine (M00020)
- Cysteine biosynthesis, serine => cysteine (M00021)
- Citrate cycle, first carbon oxidation, oxaloacetate => 2-oxoglutarate (M00010)
- Citrate cycle, second carbon oxidation, 2-oxoglutarate => oxaloacetate (M00011)
- Glyoxylate cycle (M00012)
- PRPP biosynthesis, ribose-5P => PRPP (M00005)
- Pentose phosphate pathway, non-oxidative phase, fructose-6P => ribose-5P (M00007)
- Citrate cycle (TCA cycle, Krebs cycle) (M00009)
- Glycine cleavage system (M00621)
- Phosphate acetyltransferase-acetate kinase pathway, acetyl-CoA => acetate (M00579)
- Pyruvate oxidation, pyruvate => acetyl-CoA (M00307)
- Methylcitrate cycle (M00982)
